mycobacterial sulfolipid biosynthesis in an organism or community that the file does not name
Subsystem of Cecum.out.p_ctg.gfa.seq.fa.len.linear.fa.bin.510 (ParkinsonLab/ChickenGIT_modeling), a genome-scale metabolic model of an organism or community that the file does not name. It holds 6 reactions.

- H2O + Dodecanoyl-ACP => H+ + ACP + ddca in the cytosol. Dodecanoyl-[acyl-carrier-protein] hydrolase (EC 3.1.2.21), no gene assigned.
- H2O + Decanoyl-ACP => H+ + ACP + Decanoate in the cytosol. fatty-acyl-ACP hydrolase (EC 3.1.2.14), no gene assigned.
- H2O + Myristoyl-ACP => H+ + ACP + Myristic acid in the cytosol. fatty-acyl-ACP hydrolase (EC 3.1.2.14), no gene assigned.
- H2O + Octanoyl-ACP => H+ + ACP + octanoate in the cytosol. fatty-acyl-ACP hydrolase (EC 3.1.2.14), no gene assigned.
- H2O + Octadecanoyl-ACP => H+ + ACP + ocdca in the cytosol. fatty-acyl-ACP hydrolase (EC 3.1.2.14), no gene assigned.
- H2O + Stearoyl-[acyl-carrier protein] => H+ + ACP + ocdca in the cytosol. RXN-9548 (EC 3.1.2.14), no gene assigned.